Nitrotoluene degradation in Ligilactobacillus salivarius
Subsystem of 1624.699 (emmamglass/ProbioticsAndWomensHealth), a genome-scale metabolic model of Ligilactobacillus salivarius. It holds 3 reactions and 1 gene.
The model file names no subsystems; reactions are grouped by the subsystem or pathway that their identifiers have in BiGG, VMH, KEGG or MetaCyc, so a group may be only a fragment of its pathway.
The model names genes by KEGG entries, such as pom:MED152_00945. These are probably homologs, not this organism's own genes.

reaction | equation | compartment | EC | gene rule | PMID
rxn07804_c: rxn07804 | Trinitrotoluene + 2 NADPH + 2 H+ <=> 4-Hydroxylamino-2,6-dinitrotoluene + H2O + 2 NADP | cytosol | 1.-.-.- | pom:MED152_00945 | -
rxn07807_c: rxn07807 | 2 NADH + 2 H+ + Trinitrotoluene <=> H2O + 2 NAD + 4-Hydroxylamino-2,6-dinitrotoluene | cytosol | 1.-.-.- | pom:MED152_00945 | -
rxn07832_c: rxn07832 | 2 NADH + 2 H+ + Trinitrotoluene <=> 2-Hydroxylamino-4,6-dinitrotoluene + H2O + 2 NAD | cytosol | 1.-.-.- | pom:MED152_00945 | -